A KEGG organism pathway
Organism: Streptococcus sp. KHUD_010 (Prokaryotes > Bacteria > Bacilli > Streptococcus)
Projected from a reference pathway through KEGG orthologs, so not all of it need apply to this organism.
Only part of this genome's gene assignments is listed here.

Reactions
3-Phospho-D-glyceroyl phosphate => D-Glyceraldehyde 3-phosphate. D-Glyceraldehyde 3-phosphate + Orthophosphate + NAD+ <=> 3-Phospho-D-glyceroyl phosphate + NADH + H+ (R01061, EC 1.2.1.12). Catalysed by glyceraldehyde 3-phosphate dehydrogenase (phosphorylating): gap (ABKA15_01075).
D-Glyceraldehyde 3-phosphate <=> Glycerone phosphate (R01015, EC 5.3.1.1). Catalysed by triosephosphate isomerase (TIM): tpiA (ABKA15_03230).
D-Ribose 5-phosphate <=> D-Ribulose 5-phosphate (R01056, EC 5.3.1.6). Catalysed by ribose 5-phosphate isomerase A: rpiA (ABKA15_05845).
Phosphoenolpyruvate => Oxaloacetate. Orthophosphate + Oxaloacetate <=> H2O + Phosphoenolpyruvate + CO2 (R00345, EC 4.1.1.31). Catalysed by phosphoenolpyruvate carboxylase: ppc (ABKA15_03205).

Name of this pathway: Carbon fixation in photosynthetic organisms - Streptococcus sp. KHUD_010
KEGG pathway stkh00710
Class: Metabolism > Energy metabolism
